One subsystem of AGORA2 Escherichia coli 2749250, a genome-scale metabolic model of Escherichia coli 2749250, version 2.01: 33 reactions and 53 genes.

- D-Allose + ATP ⇌ ADP + D-Allose 6-phosphate + H+ in the cytosol. ATP:D-allose 6-phosphotransferase, encoded by WP_001730739.1.
- Glycitol + NADP+ ⇌ Aldose + H+ + NADPH in the cytosol. Alditol:NADP+ 1-oxidoreductase, encoded by WP_001058807.1.
- Glycitol + NAD+ ⇌ Aldose + H+ + NADH in the cytosol. Alditol:NAD+ 1-oxidoreductase, encoded by WP_001058807.1.
- NADP+ + D-glucitol ⇌ D-glucose + H+ + NADPH in the cytosol. alpha-D-Glucose:NADP+ 1-oxidoreductase, encoded by WP_001058807.1.
- D-glucose ⇌ D-Fructose in the cytosol. xylose isomerase (EC 5.3.1.5), encoded by (EC2749250_RS05300 or WP_001731587.1 or WP_001398962.1 or WP_001149592.1) or (EC2749250_RS03515 or WP_000790009.1). MetaNetX MNXR93649.
- ATP + D-Fructose → ADP + D-Fructose 6-phosphate + H+ in the cytosol. Hexokinase (D-Fructose:ATP) (EC 2.7.1.1, 2.7.1.4), no gene assigned. KEGG R00867; MetaNetX MNXR100614.
- ADP + D-Fructose 6-phosphate ⇌ AMP + D-Fructose 1,6-bisphosphate + H+ in the cytosol. ADP:D-fructose-6-phosphate 1-phosphotransferase, encoded by WP_000621656.1 or EC2749250_RS04500 or WP_001465719.1.
- D-Mannitol 1-phosphate + NAD+ ⇌ D-Fructose 6-phosphate + H+ + NADH in the cytosol. mannitol-1-phosphate 5-dehydrogenase (EC 1.1.1.17), encoded by (WP_001731612.1 or WP_071525581.1 or WP_071524575.1 or EC2749250_RS05125) or (WP_001731612.1 or WP_071525581.1 or EC2749250_RS05125 or WP_071524575.1). MetaNetX MNXR83262.
- D-Mannose 6-phosphate ⇌ D-Fructose 6-phosphate in the cytosol. Mannose-6-Phosphate Isomerase (EC 5.3.1.8), encoded by EC2749250_RS12635 or EC2749250_RS15515 or WP_001170701.1. KEGG R01819; MetaNetX MNXR101382.
- NAD+ + D-Sorbitol 6-phosphate ⇌ D-Fructose 6-phosphate + H+ + NADH in the cytosol. sorbitol-6-phosphate dehydrogenase (EC 1.1.1.140), encoded by EC2749250_RS09745 or EC2749250_RS09745. MetaNetX MNXR84172.
- ATP + D-Fructose → ADP + D-Fructose 1-phosphate + H+ in the cytosol. Ketohexokinase (EC 2.7.1.3), encoded by EC2749250_RS04040. Rhea 18148; KEGG R00866; MetaNetX MNXR100936.
- D-Fructose 1-phosphate ⇌ Dihydroxyacetone phosphate + D-Glyceraldehyde in the cytosol. D-Fructose 1-Phosphate D-Glyceraldehyde-3-Phosphate-Lyase (EC 4.1.2.13), encoded by EC2749250_RS08345. Rhea 30854; KEGG R02568; MetaNetX MNXR99460.
- L-Fuculose 1-phosphate ⇌ Dihydroxyacetone phosphate + (S)-lactaldehyde in the cytosol. L-fuculose 1-phosphate aldolase (EC 4.1.2.17), encoded by EC2749250_RS08990 or EC2749250_RS07045. MetaNetX MNXR82812.
- L-Rhamnulose 1-phosphate ⇌ Dihydroxyacetone phosphate + (S)-lactaldehyde in the cytosol. Rhamnulose-1-phosphate aldolase (EC 4.1.2.19), encoded by EC2749250_RS13055 or WP_001179764.1. MetaNetX MNXR84117.
- ATP + D-Glyceraldehyde → ADP + Glyceraldehyde 3-phosphate + H+ in the cytosol. Triokinase (EC 2.7.1.28), encoded by EC2749250_RS21290 or WP_000706355.1. KEGG R01059; MetaNetX MNXR104940.
- 2-(alpha-D-Mannosyl)-3-phosphoglycerate + H2O ⇌ H+ + 2(alpha-D-Mannosyl)-D-glycerate + phosphate in the cytosol. alpha-D-mannosyl-3-phosphoglycerate phosphohydrolase, encoded by WP_001501129.1.
- ATP + Erythritol ⇌ ADP + D-Erythritol 4-phosphate in the cytosol. ATP:erythritol 4-phosphotransferase, encoded by EC2749250_RS03955 or WP_000136788.1.
- beta-D-fructofuranose 2,6-bisphosphate(4-) + H2O → D-Fructose 6-phosphate + phosphate in the cytosol. Fructose-2, 6-Bisphosphate 2-Phosphatase (EC 3.1.3.46), encoded by EC2749250_RS21440. KEGG R02731; MetaNetX MNXR99466.
- L-fucose ⇌ L-fuculose in the cytosol. L-fucose isomerase (EC 5.3.1.25), encoded by WP_000700891.1 or EC2749250_RS08960. MetaNetX MNXR2192.
- ATP + L-fuculose → ADP + L-Fuculose 1-phosphate + H+ in the cytosol. L-fuculokinase (EC 2.7.1.51), encoded by WP_000808376.1 or EC2749250_RS08955. MetaNetX MNXR2193.
- ATP + L-fucose → ADP + L-Fucose 1-phosphate + H+ in the cytosol. Fucokinase (EC 2.7.1.52), encoded by EC2749250_RS12155 or WP_000091263.1. MetaNetX MNXR99595.
- ATP + D-Mannose → ADP + H+ + D-Mannose 6-phosphate in the cytosol. Hexokinase (D-Mannose:ATP) (EC 2.7.1.1, 2.7.1.7), no gene assigned. Rhea 11031; KEGG R01326; MetaNetX MNXR95795.
- D-Mannose 1-phosphate ⇌ D-Mannose 6-phosphate in the cytosol. Phosphomannomutase (EC 5.4.2.8), encoded by EC2749250_RS13320 or EC2749250_RS12630. Rhea 11143; KEGG R01818; MetaNetX MNXR101729.
- GDP + H+ + D-Mannose 1-phosphate → GDP-alpha-D-mannose(2-) + phosphate in the cytosol. Mannose-1-Phosphate Guanylyltransferase (GDP) (EC 2.7.7.22), encoded by (EC2749250_RS13315 or EC2749250_RS12635) or (EC2749250_RS12635 or EC2749250_RS13315). Rhea 12908; KEGG R00883; MetaNetX MNXR101376.
- GDP-alpha-D-mannose(2-) → GDP-4-dehydro-6-deoxy-alpha-D-mannose(2-) + H2O in the cytosol. GDP-D-Mannose Dehydratase (EC 4.2.1.47), encoded by WP_001479399.1 or EC2749250_RS12655. Rhea 23823; KEGG R00888; MetaNetX MNXR100377.
- GDP-4-dehydro-6-deoxy-alpha-D-mannose(2-) + H+ + NADPH → GDP-L-fucose(2-) + NADP+ in the cytosol. GDP-L-Fucose Synthase (EC 1.1.1.271), encoded by EC2749250_RS12650. Rhea 18888; KEGG R05692; MetaNetX MNXR100108.
- H2O + mannotriose (beta-1,4) ⇌ D-Galactose + Melibiose in the cytosol. Alpha-galactosidase (EC 3.2.1.22), encoded by EC2749250_RS03065. MetaNetX MNXR79744.
- H2O + D-Mannitol 1-phosphate → D-Mannitol + phosphate in the cytosol. mannitol 1 phosphatase, encoded by EC2749250_RS18820. MetaNetX MNXR33003.
- L-Rhamnose ⇌ L-Rhamnulose in the cytosol. L-rhamnose isomerase (EC 5.3.1.14), encoded by (EC2749250_RS13050 or WP_001513495.1) or (EC2749250_RS13050 or WP_001513495.1). MetaNetX MNXR4630.
- ATP + L-Rhamnulose → ADP + H+ + L-Rhamnulose 1-phosphate in the cytosol. rhamnulokinase (EC 2.7.1.5), encoded by WP_000144052.1 or EC2749250_RS13045. MetaNetX MNXR4631.
- H2O + NAD+ + Salicylaldehyde ⇌ 2 H+ + NADH + Salicylic acid, o-Hydroxybenzoic acid in the cytosol. salicylaldehyde:NAD+ oxidoreductase, encoded by WP_001397942.1 or WP_001731217.1 or EC2749250_RS05835.
- NADPH + L-Sorbose 1-phosphate ⇌ NADP+ + D-Sorbitol 6-phosphate in the cytosol. L-sorbose 1-phosphate reductase (EC 1.1.1.-), encoded by WP_000853221.1. MetaNetX MNXR59462.
- NADP+ + xylitol ⇌ H+ + NADPH + aldehydo-D-xylose in the cytosol. Xylitol:NADP+ oxidoreductase (EC 1.1.1.179), encoded by WP_001058807.1.

Genes: WP_001730739.1, WP_000621656.1, EC2749250_RS04500, WP_001465719.1, WP_001058807.1, WP_001501129.1, EC2749250_RS03955, WP_000136788.1, EC2749250_RS08345, EC2749250_RS21440, WP_000700891.1, EC2749250_RS08960, WP_000808376.1, EC2749250_RS08955, EC2749250_RS08990, EC2749250_RS07045, EC2749250_RS12155, WP_000091263.1, EC2749250_RS12650, WP_001479399.1, EC2749250_RS12655, EC2749250_RS04040, WP_001731612.1, WP_071525581.1, WP_071524575.1, EC2749250_RS05125, EC2749250_RS13315, EC2749250_RS12635, EC2749250_RS15515, WP_001170701.1, EC2749250_RS03065, EC2749250_RS18820, EC2749250_RS13320, EC2749250_RS12630, EC2749250_RS13050, WP_001513495.1, WP_000144052.1, EC2749250_RS13045, EC2749250_RS13055, WP_001179764.1, EC2749250_RS09745, WP_001397942.1, WP_001731217.1, EC2749250_RS05835, WP_000853221.1, EC2749250_RS21290, WP_000706355.1, EC2749250_RS05300, WP_001731587.1, WP_001398962.1, WP_001149592.1, EC2749250_RS03515, WP_000790009.1

Subsystem: Fructose and mannose metabolism